Pathway: Biosynthesis of amino acids - Apium graveolens (celery)
KEGG pathway agrv01230
Organism: Apium graveolens (celery) (Eukaryotes > Plants > Eudicots > Parsley family)
Genes are placed on KEGG's reference pathway by orthology. The organism may not use every step.
Only part of this genome's gene assignments is listed here.
Class: Pathway map

[Valine/isoleucine biosynthesis, pyruvate => valine / 2-oxobutanoate => isoleucine (module M00019, complete in this genome)]
1. Pyruvate => (S)-2-Acetolactate. (S)-2-Acetolactate + CO2 <=> 2 Pyruvate (R00226, EC 2.2.1.6). Catalysed by acetolactate synthase I/III small subunit: 141686017.
2. (S)-2-Acetolactate <=> 3-Hydroxy-3-methyl-2-oxobutanoic acid (R05071, EC 1.1.1.86). Catalysed by ketol-acid reductoisomerase: 141711589.
3. 3-Hydroxy-3-methyl-2-oxobutanoic acid => (R)-2,3-Dihydroxy-3-methylbutanoate. (R)-2,3-Dihydroxy-3-methylbutanoate + NADP+ <=> 3-Hydroxy-3-methyl-2-oxobutanoic acid + NADPH + H+ (R04440, EC 1.1.1.86). Catalysed by ketol-acid reductoisomerase: 141711589.
* Alternative to steps 2-3: (S)-2-Acetolactate => (R)-2,3-Dihydroxy-3-methylbutanoate. (R)-2,3-Dihydroxy-3-methylbutanoate + NADP+ <=> (S)-2-Acetolactate + NADPH + H+ (R04439, EC 1.1.1.86). Catalysed by ketol-acid reductoisomerase: 141711589.
4. (R)-2,3-Dihydroxy-3-methylbutanoate => 3-Methyl-2-oxobutanoic acid. (R)-2,3-Dihydroxy-3-methylbutanoate <=> 3-Methyl-2-oxobutanoic acid + H2O (R04441, EC 4.2.1.9). Catalysed by dihydroxy-acid dehydratase: 141724169.
5. 3-Methyl-2-oxobutanoic acid <=> L-Valine. Reaction R01214.
6. New starting compound: 2-Oxobutanoate => (S)-2-Aceto-2-hydroxybutanoate. Pyruvate + 2-Oxobutanoate <=> (S)-2-Aceto-2-hydroxybutanoate + CO2 (R08648, EC 2.2.1.6). Catalysed by acetolactate synthase I/III small subunit: 141686017.
7. (S)-2-Aceto-2-hydroxybutanoate <=> (R)-3-Hydroxy-3-methyl-2-oxopentanoate (R05069, EC 1.1.1.86). Catalysed by ketol-acid reductoisomerase: 141711589.
8. (R)-3-Hydroxy-3-methyl-2-oxopentanoate => (R)-2,3-Dihydroxy-3-methylpentanoate. (R)-2,3-Dihydroxy-3-methylpentanoate + NADP+ <=> (R)-3-Hydroxy-3-methyl-2-oxopentanoate + NADPH + H+ (R05068, EC 1.1.1.86). Catalysed by ketol-acid reductoisomerase: 141711589.
9. (R)-2,3-Dihydroxy-3-methylpentanoate => (S)-3-Methyl-2-oxopentanoic acid. (R)-2,3-Dihydroxy-3-methylpentanoate <=> (S)-3-Methyl-2-oxopentanoic acid + H2O (R05070, EC 4.2.1.9). Catalysed by dihydroxy-acid dehydratase: 141724169.
10. (S)-3-Methyl-2-oxopentanoic acid <=> L-Isoleucine. Reaction R02199.

[Lysine biosynthesis, DAP aminotransferase pathway, aspartate => lysine (module M00527, complete in this genome)]
1. L-Aspartate => 4-Phospho-L-aspartate. ATP + L-Aspartate <=> ADP + 4-Phospho-L-aspartate (R00480, EC 2.7.2.4). Catalysed by aspartate kinase: 141712964; bifunctional aspartokinase / homoserine dehydrogenase 1: 141671052.
2. 4-Phospho-L-aspartate => L-Aspartate 4-semialdehyde. L-Aspartate 4-semialdehyde + Orthophosphate + NADP+ <=> 4-Phospho-L-aspartate + NADPH + H+ (R02291, EC 1.2.1.11). Catalysed by aspartate-semialdehyde dehydrogenase: 141684711.
3. L-Aspartate 4-semialdehyde => (2S,4S)-4-Hydroxy-2,3,4,5-tetrahydrodipicolinate. Reaction R10147.
4. (2S,4S)-4-Hydroxy-2,3,4,5-tetrahydrodipicolinate => 2,3,4,5-Tetrahydrodipicolinate. 2,3,4,5-Tetrahydrodipicolinate + NAD+ + H2O <=> (2S,4S)-4-Hydroxy-2,3,4,5-tetrahydrodipicolinate + NADH + H+ (R04198, EC 1.17.1.8). Catalysed by 4-hydroxy-tetrahydrodipicolinate reductase: 141686942. Alternatively: 2,3,4,5-Tetrahydrodipicolinate + NADP+ + H2O <=> (2S,4S)-4-Hydroxy-2,3,4,5-tetrahydrodipicolinate + NADPH + H+ (R04199, EC 1.17.1.8). Catalysed by 4-hydroxy-tetrahydrodipicolinate reductase: 141686942.
5. 2,3,4,5-Tetrahydrodipicolinate => LL-2,6-Diaminoheptanedioate. Reaction R07613.
6. LL-2,6-Diaminoheptanedioate <=> meso-2,6-Diaminoheptanedioate (R02735, EC 5.1.1.7). Catalysed by diaminopimelate epimerase: 141720612.
7. meso-2,6-Diaminoheptanedioate => L-Lysine. meso-2,6-Diaminoheptanedioate <=> L-Lysine + CO2 (R00451, EC 4.1.1.20). Catalysed by diaminopimelate decarboxylase: 141708085.

[Histidine biosynthesis, PRPP => histidine (module M00026, complete in this genome)]
1. 5-Phospho-alpha-D-ribose 1-diphosphate => 1-(5-Phospho-D-ribosyl)-ATP. 1-(5-Phospho-D-ribosyl)-ATP + Diphosphate <=> ATP + 5-Phospho-alpha-D-ribose 1-diphosphate (R01071, EC 2.4.2.17). Catalysed by ATP phosphoribosyltransferase: 141661791.
2. 1-(5-Phospho-D-ribosyl)-ATP => Phosphoribosyl-AMP. 1-(5-Phospho-D-ribosyl)-ATP + H2O <=> Phosphoribosyl-AMP + Diphosphate (R04035, EC 3.6.1.31). Catalysed by phosphoribosyl-AMP cyclohydrolase / phosphoribosyl-ATP pyrophosphohydrolase: 141720908.
3. Phosphoribosyl-AMP => 5-(5-Phospho-D-ribosylaminoformimino)-1-(5-phosphoribosyl)-imidazole-4-carboxamide. Phosphoribosyl-AMP + H2O <=> 5-(5-Phospho-D-ribosylaminoformimino)-1-(5-phosphoribosyl)-imidazole-4-carboxamide (R04037, EC 3.5.4.19). Catalysed by phosphoribosyl-AMP cyclohydrolase / phosphoribosyl-ATP pyrophosphohydrolase: 141720908.
4. 5-(5-Phospho-D-ribosylaminoformimino)-1-(5-phosphoribosyl)-imidazole-4-carboxamide => N-(5'-Phospho-D-1'-ribulosylformimino)-5-amino-1-(5''-phospho-D-ribosyl)-4-imidazolecarboxamide. Reaction R04640.
5. N-(5'-Phospho-D-1'-ribulosylformimino)-5-amino-1-(5''-phospho-D-ribosyl)-4-imidazolecarboxamide => D-erythro-1-(Imidazol-4-yl)glycerol 3-phosphate. N-(5'-Phospho-D-1'-ribulosylformimino)-5-amino-1-(5''-phospho-D-ribosyl)-4-imidazolecarboxamide + L-Glutamine <=> D-erythro-1-(Imidazol-4-yl)glycerol 3-phosphate + 1-(5'-Phosphoribosyl)-5-amino-4-imidazolecarboxamide + L-Glutamate (R04558, EC 4.3.2.10). Catalysed by imidazole glycerol-phosphate synthase: 141683897.
6. D-erythro-1-(Imidazol-4-yl)glycerol 3-phosphate => 3-(Imidazol-4-yl)-2-oxopropyl phosphate. Reaction R03457.
7. 3-(Imidazol-4-yl)-2-oxopropyl phosphate => L-Histidinol phosphate. L-Histidinol phosphate + 2-Oxoglutarate <=> 3-(Imidazol-4-yl)-2-oxopropyl phosphate + L-Glutamate (R03243, EC 2.6.1.9). Catalysed by histidinol-phosphate aminotransferase: 141678876.
8. L-Histidinol phosphate => L-Histidinol. Reaction R03013.
9. L-Histidinol => L-Histidinal. Reaction R03012.
10. L-Histidinal => L-Histidine. Reaction R01163.

[Tryptophan biosynthesis, chorismate => tryptophan (module M00023, complete in this genome)]
1. Chorismate => Anthranilate. Chorismate + Ammonia <=> Anthranilate + Pyruvate + H2O (R00985, EC 4.1.3.27). Catalysed by anthranilate synthase component I: 141693529; anthranilate synthase component II: 141678988. Alternatively: Chorismate + L-Glutamine <=> Anthranilate + Pyruvate + L-Glutamate (R00986, EC 4.1.3.27). Catalysed by anthranilate synthase component I: 141693529; anthranilate synthase component II: 141678988.
2. Anthranilate => N-(5-Phospho-D-ribosyl)anthranilate. Reaction R01073.
3. N-(5-Phospho-D-ribosyl)anthranilate => 1-(2-Carboxyphenylamino)-1-deoxy-D-ribulose 5-phosphate. Reaction R03509.
4. 1-(2-Carboxyphenylamino)-1-deoxy-D-ribulose 5-phosphate => Indoleglycerol phosphate. Reaction R03508.
5. Indoleglycerol phosphate => L-Tryptophan. L-Serine + Indoleglycerol phosphate <=> L-Tryptophan + D-Glyceraldehyde 3-phosphate + H2O (R02722, EC 4.2.1.20). Catalysed by tryptophan synthase alpha chain: 141684090; tryptophan synthase beta chain: 141667767.

[Arginine biosynthesis, ornithine => arginine (module M00844, complete in this genome)]
1. Carbamoyl phosphate + L-Ornithine => L-Citrulline. Carbamoyl phosphate + L-Ornithine <=> Orthophosphate + L-Citrulline (R01398, EC 2.1.3.3). Catalysed by ornithine carbamoyltransferase: 141684647.
2. L-Citrulline + L-Aspartate => N-(L-Arginino)succinate. ATP + L-Citrulline + L-Aspartate <=> AMP + Diphosphate + N-(L-Arginino)succinate (R01954, EC 6.3.4.5). Catalysed by argininosuccinate synthase: 141667158.
3. N-(L-Arginino)succinate => L-Arginine + Fumarate. N-(L-Arginino)succinate <=> Fumarate + L-Arginine (R01086, EC 4.3.2.1). Catalysed by argininosuccinate lyase: 141711369.

[Methionine biosynthesis, aspartate => homoserine => methionine (module M00017, partly present)]
1. L-Aspartate => 4-Phospho-L-aspartate. Reaction R00480 (141712964, 141671052), as in step 1 of module M00527.
2. 4-Phospho-L-aspartate => L-Aspartate 4-semialdehyde. Reaction R02291 (141684711), as in step 2 of module M00527.
3. L-Aspartate 4-semialdehyde => L-Homoserine. L-Homoserine + NAD+ <=> L-Aspartate 4-semialdehyde + NADH + H+ (R01773, EC 1.1.1.3). Catalysed by bifunctional aspartokinase / homoserine dehydrogenase 1: 141671052. Alternatively: L-Homoserine + NADP+ <=> L-Aspartate 4-semialdehyde + NADPH + H+ (R01775, EC 1.1.1.3). Catalysed by bifunctional aspartokinase / homoserine dehydrogenase 1: 141671052.
4. L-Homoserine => O-Succinyl-L-homoserine. Reaction R01777.
5. O-Succinyl-L-homoserine => L-Cystathionine. Reaction R03260.
6. From the product of step 3: L-Homoserine => O-Phospho-L-homoserine. ATP + L-Homoserine <=> ADP + O-Phospho-L-homoserine (R01771, EC 2.7.1.39). Catalysed by homoserine kinase: 141698193.
7. O-Phospho-L-homoserine => L-Cystathionine. Reaction R13363.
8. L-Cystathionine => L-Homocysteine. Reaction R01286.
9. L-Homocysteine => L-Methionine. Reaction R00946 or R04405.

[Ornithine biosynthesis, glutamate => ornithine (module M00028, partly present)]
1. L-Glutamate => N-Acetyl-L-glutamate. Acetyl-CoA + L-Glutamate <=> CoA + N-Acetyl-L-glutamate (R00259, EC 2.3.1.1). Catalysed by amino-acid N-acetyltransferase: 141723439.
2. N-Acetyl-L-glutamate => N-Acetyl-L-glutamate 5-phosphate. ATP + N-Acetyl-L-glutamate <=> ADP + N-Acetyl-L-glutamate 5-phosphate (R02649, EC 2.7.2.8). Catalysed by acetylglutamate kinase: 141670623.
3. N-Acetyl-L-glutamate 5-phosphate => N-Acetyl-L-glutamate 5-semialdehyde. N-Acetyl-L-glutamate 5-semialdehyde + Orthophosphate + NADP+ <=> N-Acetyl-L-glutamate 5-phosphate + NADPH + H+ (R03443, EC 1.2.1.38). Catalysed by N-acetyl-gamma-glutamyl-phosphate reductase: 141687074.
4. N-Acetyl-L-glutamate 5-semialdehyde => N-Acetylornithine. Reaction R02283.
5. N-Acetylornithine => L-Ornithine. Reaction R00669 or R02282.

[Serine biosynthesis, glycerate-3P => serine (module M00020, partly present)]
1. 3-Phospho-D-glycerate <=> 3-Phosphonooxypyruvate. Reaction R01513.
2. 3-Phosphonooxypyruvate <=> O-Phospho-L-serine. O-Phospho-L-serine + 2-Oxoglutarate <=> 3-Phosphonooxypyruvate + L-Glutamate (R04173, EC 2.6.1.52). Catalysed by phosphoserine aminotransferase: 141674964.
3. O-Phospho-L-serine => L-Serine. O-Phospho-L-serine + H2O <=> L-Serine + Orthophosphate (R00582, EC 3.1.3.3). Catalysed by phosphoserine phosphatase: 141668674.

[Further reactions]
* Shikimate 3-phosphate => 5-O-(1-Carboxyvinyl)-3-phosphoshikimate. Phosphoenolpyruvate + Shikimate 3-phosphate <=> Orthophosphate + 5-O-(1-Carboxyvinyl)-3-phosphoshikimate (R03460, EC 2.5.1.19). Catalysed by 3-phosphoshikimate 1-carboxyvinyltransferase: 141701696.
* D-Glyceraldehyde 3-phosphate <=> 3-Phospho-D-glyceroyl phosphate. D-Glyceraldehyde 3-phosphate + Orthophosphate + NAD+ <=> 3-Phospho-D-glyceroyl phosphate + NADH + H+ (R01061, EC 1.2.1.12). Catalysed by glyceraldehyde 3-phosphate dehydrogenase (phosphorylating): 141717611.
* Phosphoenolpyruvate => Pyruvate. ATP + Pyruvate <=> ADP + Phosphoenolpyruvate (R00200, EC 2.7.1.40). Catalysed by pyruvate kinase: 141664246, 141677228, 141683547, 141698356, 141708248, 141709007, 141713043, 141713542.
* L-Arginine => L-Ornithine + Urea. L-Arginine + H2O <=> L-Ornithine + Urea (R00551, EC 3.5.3.1). Catalysed by arginase: 141701707.
* D-Fructose 6-phosphate <=> D-Fructose 1,6-bisphosphate. ATP + D-Fructose 6-phosphate <=> ADP + D-Fructose 1,6-bisphosphate (R00756, EC 2.7.1.11). Catalysed by 6-phosphofructokinase 1: 141672584.
* D-Fructose 1,6-bisphosphate <=> D-Glyceraldehyde 3-phosphate. D-Fructose 1,6-bisphosphate <=> Glycerone phosphate + D-Glyceraldehyde 3-phosphate (R01068, EC 4.1.2.13). Catalysed by fructose-bisphosphate aldolase, class I: 141711831.
* (S)-1-Pyrroline-5-carboxylate => L-Proline. L-Proline + NADP+ <=> (S)-1-Pyrroline-5-carboxylate + NADPH + H+ (R01251, EC 1.5.1.2). Catalysed by pyrroline-5-carboxylate reductase: 141688824.
* (R)-2-Methylmalate => 2-Methylmaleate. (R)-2-Methylmalate <=> 2-Methylmaleate + H2O (R03896, EC 4.2.1.35). Catalysed by 3-isopropylmalate/(R)-2-methylmalate dehydratase small subunit: 141666619.
* 2-Methylmaleate => D-erythro-3-Methylmalate. 2-Methylmaleate + H2O <=> D-erythro-3-Methylmalate (R03898, EC 4.2.1.35). Catalysed by 3-isopropylmalate/(R)-2-methylmalate dehydratase small subunit: 141666619.
* D-erythro-3-Methylmalate => 2-Oxobutanoate. 2-Oxobutanoate + CO2 + NADH + H+ <=> D-erythro-3-Methylmalate + NAD+ (R00994, EC 1.1.1.85). Catalysed by 3-isopropylmalate dehydrogenase: 141686632.
* Phenylpyruvate => L-Phenylalanine. L-Phenylalanine + 2-Oxoglutarate <=> Phenylpyruvate + L-Glutamate (R00694, EC 2.6.1.1, 2.6.1.9). Catalysed by aspartate aminotransferase, chloroplastic: 141671535; histidinol-phosphate aminotransferase: 141678876; aspartate aminotransferase, mitochondrial: 141698567; bifunctional aspartate aminotransferase and glutamate/aspartate-prephenate aminotransferase: 141672469.
* 3-(4-Hydroxyphenyl)pyruvate => L-Tyrosine. L-Tyrosine + 2-Oxoglutarate <=> 3-(4-Hydroxyphenyl)pyruvate + L-Glutamate (R00734, EC 2.6.1.1, 2.6.1.9). Catalysed by aspartate aminotransferase, chloroplastic: 141671535; histidinol-phosphate aminotransferase: 141678876; aspartate aminotransferase, mitochondrial: 141698567; bifunctional aspartate aminotransferase and glutamate/aspartate-prephenate aminotransferase: 141672469.
* Prephenate => L-Arogenate. Oxaloacetate + L-Arogenate <=> L-Aspartate + Prephenate (R01731, EC 2.6.1.78). Catalysed by bifunctional aspartate aminotransferase and glutamate/aspartate-prephenate aminotransferase: 141672469.
* Isocitrate => 2-Oxoglutarate. Isocitrate + NADP+ <=> 2-Oxoglutarate + CO2 + NADPH + H+ (R00267, EC 1.1.1.42). Catalysed by isocitrate dehydrogenase: 141689843.
* Prephenate => L-Arogenate. L-Arogenate + 2-Oxoglutarate <=> Prephenate + L-Glutamate (R07276, EC 2.6.1.79). Catalysed by bifunctional aspartate aminotransferase and glutamate/aspartate-prephenate aminotransferase: 141672469.
* O-Acetyl-L-serine + Hydrogen sulfide => L-Cysteine. O-Acetyl-L-serine + Hydrogen sulfide <=> L-Cysteine + Acetate (R00897, EC 2.5.1.47). Catalysed by L-3-cyanoalanine synthase/ cysteine synthase: 141666455.
* 3-Methyl-2-oxobutanoic acid => alpha-Isopropylmalate. alpha-Isopropylmalate + CoA <=> Acetyl-CoA + 3-Methyl-2-oxobutanoic acid + H2O (R01213, EC 2.3.3.13). Catalysed by 2-isopropylmalate synthase: 141659563.
* alpha-Isopropylmalate => (2R,3S)-3-Isopropylmalate. (2R,3S)-3-Isopropylmalate <=> alpha-Isopropylmalate (R10170, EC 4.2.1.33). Catalysed by 3-isopropylmalate/(R)-2-methylmalate dehydratase small subunit: 141666619.
* (2R,3S)-3-Isopropylmalate => 4-Methyl-2-oxopentanoate. (2R,3S)-3-Isopropylmalate + NAD+ <=> 4-Methyl-2-oxopentanoate + CO2 + NADH + H+ (R10052, EC 1.1.1.85). Catalysed by 3-isopropylmalate dehydrogenase: 141686632.
* L-Aspartate <=> Oxaloacetate. L-Aspartate + 2-Oxoglutarate <=> Oxaloacetate + L-Glutamate (R00355, EC 2.6.1.1). Catalysed by aspartate aminotransferase, chloroplastic: 141671535; aspartate aminotransferase, mitochondrial: 141698567.
* L-Aspartate => L-Asparagine. ATP + L-Aspartate + L-Glutamine + H2O <=> AMP + Diphosphate + L-Asparagine + L-Glutamate (R00578, EC 6.3.5.4). Catalysed by asparagine synthase (glutamine-hydrolysing): 141713329.
* L-Glutamate => L-Glutamine. ATP + L-Glutamate + Ammonia <=> ADP + Orthophosphate + L-Glutamine (R00253, EC 6.3.1.2). Catalysed by glutamine synthetase: 141670533.
* (S)-1-Pyrroline-5-carboxylate => L-Proline. L-Proline + NAD+ <=> (S)-1-Pyrroline-5-carboxylate + NADH + H+ (R01248, EC 1.5.1.2). Catalysed by pyrroline-5-carboxylate reductase: 141688824.
* O-Acetyl-L-serine => S-Sulfo-L-cysteine. O-Acetyl-L-serine + Thiosulfate <=> S-Sulfo-L-cysteine + Acetate (R03132, EC 2.5.1.144). Catalysed by S-sulfo-L-cysteine synthase (O-acetyl-L-serine-dependent): 141711961.

[Other genes on the map]
* 141693049: glutamate synthase 1 [NADH], chloroplastic isoform X1 [K00264; EC 1.4.1.14]
* 141701054: glutamate synthase 1 [NADH], chloroplastic-like [K00264; EC 1.4.1.14]

[Modules complete in this genome]
* Lysine biosynthesis, DAP aminotransferase pathway, aspartate => lysine (M00527)
* Valine/isoleucine biosynthesis, pyruvate => valine / 2-oxobutanoate => isoleucine (M00019)
* Cysteine biosynthesis, serine => cysteine (M00021)
* Shikimate pathway, phosphoenolpyruvate + erythrose-4P => chorismate (M00022)
* Tryptophan biosynthesis, chorismate => tryptophan (M00023)
* Histidine biosynthesis, PRPP => histidine (M00026)
* Citrate cycle, first carbon oxidation, oxaloacetate => 2-oxoglutarate (M00010)
* Glycolysis, core module involving three-carbon compounds (M00002)
* Isoleucine biosynthesis, threonine => 2-oxobutanoate => isoleucine (M00570)
* Leucine biosynthesis, 2-oxoisovalerate => 2-oxoisocaproate (M00432)
* Arginine biosynthesis, ornithine => arginine (M00844)
